One subsystem of Kluyvera_ascorbata_ATCC_33433 (opencobra/cobratoolbox), a genome-scale metabolic model of Kluyvera ascorbata ATCC 33433: 24 reactions and 20 genes.

reaction | equation | compartment | EC | gene rule | PMID
carbamoyl-phosphate synthase (glutamine-hydrolysing) | Water + 2 ATP + L-glutamine + Bicarbonate → 2 proton + hydrogenphosphate + L-glutamate(1-) + 2 ADP + Carbamoyl phosphate | cytosol | 6.3.5.5 | g.241367.CDS.1636 or g.241367.CDS.4053 | -
aspartate carbamoyltransferase | Carbamoyl phosphate + L-aspartate(1-) → proton + hydrogenphosphate + N-Carbamoyl-L-aspartate | cytosol | 2.1.3.2 | g.241367.CDS.1957 or g.241367.CDS.1072 | -
dihydroorotase | Water + (S)-dihydroorotate ⇌ proton + N-Carbamoyl-L-aspartate | cytosol | 3.5.2.3 | g.241367.CDS.4209 | -
CTP synthase (glutamine) | Water + ATP + L-glutamine + UTP → 2 proton + hydrogenphosphate + L-glutamate(1-) + ADP + CTP | cytosol | 6.3.4.2 | (g.241367.CDS.1636 or g.241367.CDS.4053) or g.241367.CDS.323 | -
dihydoorotic acid dehydrogenase (quinone8) | Ubiquinone-8 + (S)-dihydroorotate → Ubiquinol-8 + Orotate | cytosol | - | g.241367.CDS.1076 | -
Orotidine-5'-phosphate pyrophosphate phosphoribosyltransferase | 5-Phospho-alpha-D-ribose 1-diphosphate + Orotate → Diphosphate + Orotidine 5'-phosphate | cytosol | - | g.241367.CDS.3004 or g.241367.CDS.1218 | -
orotidine-5'-phosphate decarboxylase | proton + Orotidine 5'-phosphate → carbon dioxide + UMP | cytosol | 4.1.1.23 | g.241367.CDS.3211 | -
dihydroorotic acid (menaquinone-8) | Menaquinone 8 + (S)-dihydroorotate → Menaquinol 8 + Orotate | cytosol | - | g.241367.CDS.1076 | -
thymidine kinase GTPThymidine | GTP + Thymidine → proton + GDP + dTMP | cytosol | - | - | -
uridine kinase (ATP:Uridine) | ATP + Uridine → proton + ADP + UMP | cytosol | 2.7.1.213, 2.7.1.48 | g.241367.CDS.1094 | -
cytidine kinase (dCTP:Cytidine) | Cytidine + dCTP → proton + CMP + dCDP | cytosol | - | g.241367.CDS.1094 | -
cytidine kinase (dUTP:Cytidine) | Cytidine + dUTP → proton + CMP + dUDP | cytosol | - | g.241367.CDS.1094 | -
cytidine kinase (dATP:Cytidine) | Cytidine + dATP → proton + CMP + dADP | cytosol | - | g.241367.CDS.1094 | -
cytidine kinase (dGTP:Cytidine) | Cytidine + dGTP → proton + CMP + dGDP | cytosol | - | g.241367.CDS.1094 | -
cytidine kinase (dTTP:Cytidine) | Cytidine + dTTP → proton + CMP + dTDP | cytosol | - | g.241367.CDS.1094 | -
uridine kinase (GTP:Uridine) | GTP + Uridine → proton + UMP + GDP | cytosol | 2.7.1.48 | g.241367.CDS.1094 | -
Uridine kinase (ITP:Uridine) | Uridine + ITP(3-) → proton + UMP + IDP(3-) | cytosol | 2.7.1.48 | g.241367.CDS.1094 | -
uridine kinase (UTP:Uridine) | UTP + Uridine → proton + UMP + UDP | cytosol | - | g.241367.CDS.1094 | -
uridine kinase (dCTP:Uridine) | Uridine + dCTP → proton + UMP + dCDP | cytosol | - | g.241367.CDS.1094 | -
uridine kinase (dUTP:Uridine) | Uridine + dUTP → proton + UMP + dUDP | cytosol | - | g.241367.CDS.1094 | -
uridine kinase (dATP:Uridine) | Uridine + dATP → proton + UMP + dADP | cytosol | - | g.241367.CDS.1094 | -
uridine kinase (dGTP:Uridine) | Uridine + dGTP → proton + UMP + dGDP | cytosol | - | g.241367.CDS.1094 | -
uridine kinase (dTTP:Uridine) | Uridine + dTTP → proton + UMP + dTDP | cytosol | - | g.241367.CDS.1094 | -
yUMP synthetase | alpha-D-Ribose 5-phosphate + uracil ⇌ Water + Pseudouridine 5-phosphate | cytosol | - | (g.241367.CDS.655 and g.241367.CDS.1855) or (g.241367.CDS.1613 and g.241367.CDS.3251 and g.241367.CDS.2815 and g.241367.CDS.2418 and g.241367.CDS.1335 and (g.241367.CDS.2230 or g.241367.CDS.3855)) | -

Subsystem: Pyrimidine synthesis